One subsystem of Gut microbiome atlas model msp_0760, a genome-scale metabolic model of Clostridium sp. 29 15 & CAG:265 (metagenomic species pangenome msp_0760): 9 reactions.
The model file names no subsystems; reactions are grouped by the subsystem or pathway that their identifiers have in BiGG, VMH, KEGG or MetaCyc, so a group may be only a fragment of its pathway.

1. 5'-deoxy-5-fluorocytidine aminohydrolase, EC 3.5.4.5
   NH3 + Doxifluridine → H2O + H+ + 5'-Deoxy-5-fluorocytidine  (cytosol)

2. 5-fluorouridine monophosphate:diphosphate, EC 2.4.2.10
   PRPP + 5-FU → PPi + 5-Fluorouridine monophosphate  (cytosol)

3. ATP:5-fluorouridine 5'-phosphotransferase, EC 2.7.1.48
   ATP + 5-Fluorouridine ⇌ ADP + 5-Fluorouridine monophosphate  (cytosol)

4. ATP:5-fluorodeoxyuridine 5'-phosphotransferase, EC 2.7.1.21
   ATP + Floxuridine → ADP + 5-Fluorodeoxyuridine monophosphate  (cytosol)

5. 6-thioinosine 5'-monophosphate:diphosphate, EC 2.4.2.8
   PRPP + Mercaptopurine ⇌ PPi + 6-Thioinosine 5'-monophosphate  (cytosol)

6. 6-thioinosine 5'-monophosphate:NAD+ oxidoreductase, EC 1.1.1.205
   H2O + NAD + 6-Thioinosine 5'-monophosphate ⇌ NADH + H+ + 6-Thioxanthine 5'-monophosphate  (cytosol)

7. 6-methylthiopurine 5'-monophosphate ribonucleotide:diphosphate, EC 2.4.2.8
   PRPP + 6-Methylmercaptopurine → PPi + 6-Methylthioinosine-5'-monophosphate  (cytosol)

8. 6-thioguanosine monophosphate:diphosphate, EC 2.4.2.8
   PRPP + Thioguanine ⇌ PPi + 6-Thioguanosine monophosphate  (cytosol)

9. 6-thioxanthine 5'-monophosphate:L-glutamine amido-ligase, EC 6.3.5.2
   PPi + AMP + L-Glutamate + H+ + 6-Thioguanosine monophosphate → H2O + ATP + L-Glutamine + 6-Thioxanthine 5'-monophosphate  (cytosol)

Subsystem: Drug metabolism - other enzymes